A KEGG organism pathway
Organism: Acholeplasma laidlawii (Prokaryotes > Bacteria > Mycoplasmatota > Acholeplasma) (part 1 of 3)
Genes are placed on KEGG's reference pathway by orthology. The organism may not use every step.

## Reaction sequence 1
1) Acetyl-[acyl-carrier protein] + Malonyl-[acyl-carrier protein] <=> Acetoacetyl-[acp]. Acetyl-[acyl-carrier protein] + Malonyl-[acyl-carrier protein] <=> Acetoacetyl-[acp] + CO2 + Acyl-carrier protein (R04355, EC 2.3.1.179). Catalysed by 3-oxoacyl-[acyl-carrier-protein] synthase II: fabB (ACL_0464).
2) Acetoacetyl-[acp] <=> (3R)-3-Hydroxybutanoyl-[acyl-carrier protein]. (3R)-3-Hydroxybutanoyl-[acyl-carrier protein] + NADP+ <=> Acetoacetyl-[acp] + NADPH + H+ (R04533, EC 1.1.1.100). Catalysed by 3-oxoacyl-[acyl-carrier protein] reductase: fabG1 (ACL_0463), fabG2 (ACL_0504).
3) (3R)-3-Hydroxybutanoyl-[acyl-carrier protein] <=> But-2-enoyl-[acyl-carrier protein]. (3R)-3-Hydroxybutanoyl-[acyl-carrier protein] <=> But-2-enoyl-[acyl-carrier protein] + H2O (R04428, EC 4.2.1.59). Catalysed by 3-hydroxyacyl-[acyl-carrier-protein] dehydratase: fabZ (ACL_0465).
4) But-2-enoyl-[acyl-carrier protein] <=> Butyryl-[acp]. Butyryl-[acp] + NAD+ <=> But-2-enoyl-[acyl-carrier protein] + NADH + H+ (R04429, EC 1.3.1.9). Catalysed by enoyl-[acyl-carrier protein] reductase / trans-2-enoyl-CoA reductase (NAD+): ACL_0420; enoyl-[acyl-carrier protein] reductase II: ACL_0740.
5) Butyryl-[acp] + Malonyl-[acyl-carrier protein] <=> 3-Oxohexanoyl-[acp]. Butyryl-[acp] + Malonyl-[acyl-carrier protein] <=> 3-Oxohexanoyl-[acp] + CO2 + Acyl-carrier protein (R04952, EC 2.3.1.179). Catalysed by 3-oxoacyl-[acyl-carrier-protein] synthase II: fabB.
6) 3-Oxohexanoyl-[acp] <=> (3R)-3-Hydroxyhexanoyl-[acyl-carrier protein]. (3R)-3-Hydroxyhexanoyl-[acyl-carrier protein] + NADP+ <=> 3-Oxohexanoyl-[acp] + NADPH + H+ (R04953, EC 1.1.1.100). Catalysed by 3-oxoacyl-[acyl-carrier protein] reductase: fabG1, fabG2.
7) (3R)-3-Hydroxyhexanoyl-[acyl-carrier protein] <=> trans-Hex-2-enoyl-[acp]. (3R)-3-Hydroxyhexanoyl-[acyl-carrier protein] <=> trans-Hex-2-enoyl-[acp] + H2O (R04954, EC 4.2.1.59). Catalysed by 3-hydroxyacyl-[acyl-carrier-protein] dehydratase: fabZ.
8) trans-Hex-2-enoyl-[acp] <=> Hexanoyl-[acp]. Hexanoyl-[acp] + NAD+ <=> trans-Hex-2-enoyl-[acp] + NADH + H+ (R04955, EC 1.3.1.9). Catalysed by enoyl-[acyl-carrier protein] reductase / trans-2-enoyl-CoA reductase (NAD+): ACL_0420; enoyl-[acyl-carrier protein] reductase II: ACL_0740.
9) Hexanoyl-[acp] + Malonyl-[acyl-carrier protein] <=> 3-Oxooctanoyl-[acp]. Hexanoyl-[acp] + Malonyl-[acyl-carrier protein] <=> 3-Oxooctanoyl-[acp] + CO2 + Acyl-carrier protein (R04957, EC 2.3.1.179). Catalysed by 3-oxoacyl-[acyl-carrier-protein] synthase II: fabB.
10) 3-Oxooctanoyl-[acp] <=> (3R)-3-Hydroxyoctanoyl-[acyl-carrier protein]. (3R)-3-Hydroxyoctanoyl-[acyl-carrier protein] + NADP+ <=> 3-Oxooctanoyl-[acp] + NADPH + H+ (R04536, EC 1.1.1.100). Catalysed by 3-oxoacyl-[acyl-carrier protein] reductase: fabG1, fabG2.
11) (3R)-3-Hydroxyoctanoyl-[acyl-carrier protein] <=> trans-Oct-2-enoyl-[acp]. (3R)-3-Hydroxyoctanoyl-[acyl-carrier protein] <=> trans-Oct-2-enoyl-[acp] + H2O (R04537, EC 4.2.1.59). Catalysed by 3-hydroxyacyl-[acyl-carrier-protein] dehydratase: fabZ.
12) trans-Oct-2-enoyl-[acp] <=> Octanoyl-[acp]. Octanoyl-[acp] + NAD+ <=> trans-Oct-2-enoyl-[acp] + NADH + H+ (R04958, EC 1.3.1.9). Catalysed by enoyl-[acyl-carrier protein] reductase / trans-2-enoyl-CoA reductase (NAD+): ACL_0420; enoyl-[acyl-carrier protein] reductase II: ACL_0740.
13) Octanoyl-[acp] + Malonyl-[acyl-carrier protein] <=> 3-Oxodecanoyl-[acp]. Octanoyl-[acp] + Malonyl-[acyl-carrier protein] <=> 3-Oxodecanoyl-[acp] + CO2 + Acyl-carrier protein (R04960, EC 2.3.1.179). Catalysed by 3-oxoacyl-[acyl-carrier-protein] synthase II: fabB.
14) 3-Oxodecanoyl-[acp] <=> (3R)-3-Hydroxydecanoyl-[acyl-carrier protein]. (3R)-3-Hydroxydecanoyl-[acyl-carrier protein] + NADP+ <=> 3-Oxodecanoyl-[acp] + NADPH (R04534, EC 1.1.1.100). Catalysed by 3-oxoacyl-[acyl-carrier protein] reductase: fabG1, fabG2.
15) (3R)-3-Hydroxydecanoyl-[acyl-carrier protein] <=> trans-Dec-2-enoyl-[acp]. (3R)-3-Hydroxydecanoyl-[acyl-carrier protein] <=> trans-Dec-2-enoyl-[acp] + H2O (R04535, EC 4.2.1.59). Catalysed by 3-hydroxyacyl-[acyl-carrier-protein] dehydratase: fabZ.
16) trans-Dec-2-enoyl-[acp] <=> Decanoyl-[acp]. Decanoyl-[acp] + NAD+ <=> trans-Dec-2-enoyl-[acp] + NADH + H+ (R04961, EC 1.3.1.9). Catalysed by enoyl-[acyl-carrier protein] reductase / trans-2-enoyl-CoA reductase (NAD+): ACL_0420; enoyl-[acyl-carrier protein] reductase II: ACL_0740.
17) Decanoyl-[acp] + Malonyl-[acyl-carrier protein] <=> 3-Oxododecanoyl-[acp]. Decanoyl-[acp] + Malonyl-[acyl-carrier protein] <=> 3-Oxododecanoyl-[acp] + CO2 + Acyl-carrier protein (R04963, EC 2.3.1.179). Catalysed by 3-oxoacyl-[acyl-carrier-protein] synthase II: fabB.
18) 3-Oxododecanoyl-[acp] <=> (3R)-3-Hydroxydodecanoyl-[acyl-carrier protein]. (3R)-3-Hydroxydodecanoyl-[acyl-carrier protein] + NADP+ <=> 3-Oxododecanoyl-[acp] + NADPH + H+ (R04964, EC 1.1.1.100). Catalysed by 3-oxoacyl-[acyl-carrier protein] reductase: fabG1, fabG2.
19) (3R)-3-Hydroxydodecanoyl-[acyl-carrier protein] <=> trans-Dodec-2-enoyl-[acp]. (3R)-3-Hydroxydodecanoyl-[acyl-carrier protein] <=> trans-Dodec-2-enoyl-[acp] + H2O (R04965, EC 4.2.1.59). Catalysed by 3-hydroxyacyl-[acyl-carrier-protein] dehydratase: fabZ.
20) trans-Dodec-2-enoyl-[acp] <=> Dodecanoyl-[acyl-carrier protein]. Dodecanoyl-[acyl-carrier protein] + NAD+ <=> trans-Dodec-2-enoyl-[acp] + NADH + H+ (R04724, EC 1.3.1.9). Catalysed by enoyl-[acyl-carrier protein] reductase / trans-2-enoyl-CoA reductase (NAD+): ACL_0420; enoyl-[acyl-carrier protein] reductase II: ACL_0740.
21) Dodecanoyl-[acyl-carrier protein] + Malonyl-[acyl-carrier protein] <=> 3-Oxotetradecanoyl-[acp]. Dodecanoyl-[acyl-carrier protein] + Malonyl-[acyl-carrier protein] <=> 3-Oxotetradecanoyl-[acp] + CO2 + Acyl-carrier protein (R04726, EC 2.3.1.179). Catalysed by 3-oxoacyl-[acyl-carrier-protein] synthase II: fabB.
22) 3-Oxotetradecanoyl-[acp] <=> (3R)-3-Hydroxytetradecanoyl-[acyl-carrier protein]. (3R)-3-Hydroxytetradecanoyl-[acyl-carrier protein] + NADP+ <=> 3-Oxotetradecanoyl-[acp] + NADPH + H+ (R04566, EC 1.1.1.100). Catalysed by 3-oxoacyl-[acyl-carrier protein] reductase: fabG1, fabG2.
23) (3R)-3-Hydroxytetradecanoyl-[acyl-carrier protein] <=> trans-Tetradec-2-enoyl-[acp]. (3R)-3-Hydroxytetradecanoyl-[acyl-carrier protein] <=> trans-Tetradec-2-enoyl-[acp] + H2O (R04568, EC 4.2.1.59). Catalysed by 3-hydroxyacyl-[acyl-carrier-protein] dehydratase: fabZ.
24) trans-Tetradec-2-enoyl-[acp] <=> Tetradecanoyl-[acp]. Tetradecanoyl-[acp] + NAD+ <=> trans-Tetradec-2-enoyl-[acp] + NADH + H+ (R04966, EC 1.3.1.9). Catalysed by enoyl-[acyl-carrier protein] reductase / trans-2-enoyl-CoA reductase (NAD+): ACL_0420; enoyl-[acyl-carrier protein] reductase II: ACL_0740.
25) Tetradecanoyl-[acp] + Malonyl-[acyl-carrier protein] <=> 3-Oxohexadecanoyl-[acp]. Tetradecanoyl-[acp] + Malonyl-[acyl-carrier protein] <=> 3-Oxohexadecanoyl-[acp] + CO2 + Acyl-carrier protein (R04968, EC 2.3.1.179). Catalysed by 3-oxoacyl-[acyl-carrier-protein] synthase II: fabB.
26) 3-Oxohexadecanoyl-[acp] <=> (3R)-3-Hydroxypalmitoyl-[acyl-carrier protein]. (3R)-3-Hydroxypalmitoyl-[acyl-carrier protein] + NADP+ <=> 3-Oxohexadecanoyl-[acp] + NADPH + H+ (R04543, EC 1.1.1.100). Catalysed by 3-oxoacyl-[acyl-carrier protein] reductase: fabG1, fabG2.
27) (3R)-3-Hydroxypalmitoyl-[acyl-carrier protein] <=> trans-Hexadec-2-enoyl-[acp]. (3R)-3-Hydroxypalmitoyl-[acyl-carrier protein] <=> trans-Hexadec-2-enoyl-[acp] + H2O (R04544, EC 4.2.1.59). Catalysed by 3-hydroxyacyl-[acyl-carrier-protein] dehydratase: fabZ.
28) trans-Hexadec-2-enoyl-[acp] <=> Hexadecanoyl-[acp]. Hexadecanoyl-[acp] + NAD+ <=> trans-Hexadec-2-enoyl-[acp] + NADH + H+ (R04969, EC 1.3.1.9). Catalysed by enoyl-[acyl-carrier protein] reductase / trans-2-enoyl-CoA reductase (NAD+): ACL_0420; enoyl-[acyl-carrier protein] reductase II: ACL_0740.

## Reaction sequence 2
1) L-Aspartate <=> 4-Phospho-L-aspartate. ATP + L-Aspartate <=> ADP + 4-Phospho-L-aspartate (R00480, EC 2.7.2.4). Catalysed by aspartate kinase: lysC (ACL_0789).
2) 4-Phospho-L-aspartate <=> L-Aspartate 4-semialdehyde. L-Aspartate 4-semialdehyde + Orthophosphate + NADP+ <=> 4-Phospho-L-aspartate + NADPH + H+ (R02291, EC 1.2.1.11). Catalysed by aspartate-semialdehyde dehydrogenase: asd (ACL_0788).
3) L-Aspartate 4-semialdehyde <=> (2S,4S)-4-Hydroxy-2,3,4,5-tetrahydrodipicolinate. L-Aspartate 4-semialdehyde + Pyruvate <=> (2S,4S)-4-Hydroxy-2,3,4,5-tetrahydrodipicolinate + H2O (R10147, EC 4.3.3.7). Catalysed by 4-hydroxy-tetrahydrodipicolinate synthase: dapA (ACL_0787).
4) (2S,4S)-4-Hydroxy-2,3,4,5-tetrahydrodipicolinate <=> 2,3,4,5-Tetrahydrodipicolinate. 2,3,4,5-Tetrahydrodipicolinate + NAD+ + H2O <=> (2S,4S)-4-Hydroxy-2,3,4,5-tetrahydrodipicolinate + NADH + H+ (R04198, EC 1.17.1.8). Catalysed by 4-hydroxy-tetrahydrodipicolinate reductase: dapB (ACL_0786). Alternatively: 2,3,4,5-Tetrahydrodipicolinate + NADP+ + H2O <=> (2S,4S)-4-Hydroxy-2,3,4,5-tetrahydrodipicolinate + NADPH + H+ (R04199, EC 1.17.1.8). Catalysed by 4-hydroxy-tetrahydrodipicolinate reductase: dapB.
5) 2,3,4,5-Tetrahydrodipicolinate <=> L-2-Amino-6-oxoheptanedioate. L-2-Amino-6-oxoheptanedioate <=> 2,3,4,5-Tetrahydrodipicolinate + H2O (R04336). Non-enzymatic.
6) L-2-Amino-6-oxoheptanedioate <=> meso-2,6-Diaminoheptanedioate. meso-2,6-Diaminoheptanedioate + NADP+ + H2O <=> L-2-Amino-6-oxoheptanedioate + Ammonia + NADPH + H+ (R02755, EC 1.4.1.16). Catalysed by diaminopimelate dehydrogenase: ACL_0763.
7) meso-2,6-Diaminoheptanedioate <=> L-Lysine. meso-2,6-Diaminoheptanedioate <=> L-Lysine + CO2 (R00451, EC 4.1.1.20). Catalysed by diaminopimelate decarboxylase: lysA (ACL_0790).

## Reaction sequence 3
1) Glycerone phosphate <=> D-Glyceraldehyde 3-phosphate. D-Glyceraldehyde 3-phosphate <=> Glycerone phosphate (R01015, EC 5.3.1.1). Catalysed by triosephosphate isomerase (TIM): tpiA (ACL_1206).
2) D-Glyceraldehyde 3-phosphate <=> 3-Phospho-D-glyceroyl phosphate. D-Glyceraldehyde 3-phosphate + Orthophosphate + NAD+ <=> 3-Phospho-D-glyceroyl phosphate + NADH + H+ (R01061, EC 1.2.1.12). Catalysed by glyceraldehyde 3-phosphate dehydrogenase (phosphorylating): gap (ACL_1176).
3) 3-Phospho-D-glyceroyl phosphate <=> 3-Phospho-D-glycerate. ATP + 3-Phospho-D-glycerate <=> ADP + 3-Phospho-D-glyceroyl phosphate (R01512, EC 2.7.2.3). Catalysed by phosphoglycerate kinase: pgk (ACL_1209).
4) 3-Phospho-D-glycerate <=> 2-Phospho-D-glycerate. 2-Phospho-D-glycerate <=> 3-Phospho-D-glycerate (R01518, EC 5.4.2.12). Catalysed by 2,3-bisphosphoglycerate-independent phosphoglycerate mutase: pgmI (ACL_0400).
5) 2-Phospho-D-glycerate <=> Phosphoenolpyruvate. 2-Phospho-D-glycerate <=> Phosphoenolpyruvate + H2O (R00658, EC 4.2.1.11). Catalysed by enolase 1/2/3: eno (ACL_0402).
6) Phosphoenolpyruvate <=> Pyruvate. ATP + Pyruvate <=> ADP + Phosphoenolpyruvate (R00200, EC 2.7.1.40). Catalysed by pyruvate kinase: pyk (ACL_1090).

## Reaction sequence 4
1) beta-D-Glucose 6-phosphate <=> D-Glucono-1,5-lactone 6-phosphate. beta-D-Glucose 6-phosphate + NADP+ <=> D-Glucono-1,5-lactone 6-phosphate + NADPH + H+ (R02736, EC 1.1.1.363, 1.1.1.49). Catalysed by glucose-6-phosphate 1-dehydrogenase: zwf (ACL_0962). Alternatively: beta-D-Glucose 6-phosphate + NAD+ <=> D-Glucono-1,5-lactone 6-phosphate + NADH + H+ (R10907, EC 1.1.1.363). Catalysed by glucose-6-phosphate 1-dehydrogenase: zwf.
2) D-Glucono-1,5-lactone 6-phosphate <=> 6-Phospho-D-gluconate. D-Glucono-1,5-lactone 6-phosphate + H2O <=> 6-Phospho-D-gluconate (R02035, EC 3.1.1.31). Catalysed by 6-phosphogluconolactonase: ACL_0240.
3) 6-Phospho-D-gluconate <=> D-Ribulose 5-phosphate. 6-Phospho-D-gluconate + NADP+ <=> D-Ribulose 5-phosphate + CO2 + NADPH + H+ (R01528, EC 1.1.1.44). Catalysed by 6-phosphogluconate dehydrogenase: gnd (ACL_0963). Alternatively: 6-Phospho-D-gluconate + NAD+ <=> D-Ribulose 5-phosphate + CO2 + NADH + H+ (R10221, EC 1.1.1.343). Catalysed by 6-phosphogluconate dehydrogenase: gnd.

## Reaction sequence 5
1) Tetrahydrofolate <=> 5,10-Methylenetetrahydrofolate. 5,10-Methylenetetrahydrofolate + Glycine + H2O <=> Tetrahydrofolate + L-Serine (R00945, EC 2.1.2.1). Catalysed by glycine hydroxymethyltransferase: glyA (ACL_0047).
2) 5,10-Methylenetetrahydrofolate <=> 5,10-Methenyltetrahydrofolate. 5,10-Methylenetetrahydrofolate + NADP+ <=> 5,10-Methenyltetrahydrofolate + NADPH (R01220, EC 1.5.1.5). Catalysed by methylenetetrahydrofolate dehydrogenase (NADP+) / methenyltetrahydrofolate cyclohydrolase: folD (ACL_0033).
3) 5,10-Methenyltetrahydrofolate <=> 10-Formyltetrahydrofolate. 5,10-Methenyltetrahydrofolate + H2O <=> 10-Formyltetrahydrofolate + H+ (R01655, EC 3.5.4.9). Catalysed by methylenetetrahydrofolate dehydrogenase (NADP+) / methenyltetrahydrofolate cyclohydrolase: folD.
4) 10-Formyltetrahydrofolate <=> Tetrahydrofolate. Tetrahydrofolate + Formate + ATP <=> ADP + Orthophosphate + 10-Formyltetrahydrofolate (R00943, EC 6.3.4.3). Catalysed by formate--tetrahydrofolate ligase: fhs (ACL_0032).

## Reaction sequence 6
1) Glycine + Lipoylprotein <=> [Protein]-S8-aminomethyldihydrolipoyllysine + CO2 (R03425, EC 1.4.4.2). Catalysed by glycine cleavage system P protein (glycine dehydrogenase) subunit 1: gcvPA (ACL_0396); glycine cleavage system P protein (glycine dehydrogenase) subunit 2: gcvPB (ACL_0395).
2) [Protein]-S8-aminomethyldihydrolipoyllysine + Tetrahydrofolate <=> Dihydrolipoylprotein + 5,10-Methylenetetrahydrofolate + Ammonia (R04125, EC 2.1.2.10). Catalysed by glycine cleavage system T protein (aminomethyltransferase): gcvT (ACL_0398).
3) Dihydrolipoylprotein <=> Lipoylprotein. Dihydrolipoylprotein + NAD+ <=> Lipoylprotein + NADH + H+ (R03815, EC 1.8.1.4). Catalysed by dihydrolipoyl dehydrogenase: pdhD (ACL_1309).
4) From the substrate of step 2: Glycine + Tetrahydrofolate <=> Ammonia + 5,10-Methylenetetrahydrofolate. Glycine + Tetrahydrofolate + NAD+ <=> 5,10-Methylenetetrahydrofolate + Ammonia + CO2 + NADH + H+ (R01221, EC 1.4.1.27). Catalysed by glycine cleavage system P protein (glycine dehydrogenase) subunit 1: gcvPA; glycine cleavage system P protein (glycine dehydrogenase) subunit 2: gcvPB; dihydrolipoyl dehydrogenase: pdhD; glycine cleavage system T protein (aminomethyltransferase): gcvT; glycine cleavage system H protein: gcvH (ACL_0397).

## Reaction sequence 7 (genes listed for only part of it)
1) Acetyl-CoA <=> Malonyl-CoA. ATP + Acetyl-CoA + HCO3- <=> ADP + Orthophosphate + Malonyl-CoA (R00742, EC 6.4.1.2). Catalysed by acetyl-CoA carboxylase, biotin carboxylase subunit: accC (ACL_0458); acetyl-CoA carboxylase carboxyl transferase subunit alpha: accA (ACL_0460); acetyl-CoA carboxylase carboxyl transferase subunit beta: accD (ACL_0459); acetyl-CoA carboxylase biotin carboxyl carrier protein: accB (ACL_0457).
2) Malonyl-CoA <=> Malonyl-[acyl-carrier protein]. Malonyl-CoA + Acyl-carrier protein <=> CoA + Malonyl-[acyl-carrier protein] (R01626, EC 2.3.1.39). Catalysed by [acyl-carrier-protein] S-malonyltransferase: fabD (ACL_0462).
3) From the substrate of step 1: Acetyl-CoA <=> Acetyl-[acyl-carrier protein]. Reaction R01624. No gene is listed for this step.
4) Acetyl-[acyl-carrier protein] + Malonyl-[acyl-carrier protein] <=> Acetoacetyl-[acp]. Reaction R04355 (fabB), as in step 1 of reaction sequence 1.
- Alternative to steps 3-4: Acetyl-CoA + Malonyl-[acyl-carrier protein] <=> Acetoacetyl-[acp]. Acetyl-CoA + Malonyl-[acyl-carrier protein] <=> Acetoacetyl-[acp] + CoA + CO2 (R10707, EC 2.3.1.180). Catalysed by 3-oxoacyl-[acyl-carrier-protein] synthase III: fabH1 (ACL_0461), fabH2 (ACL_0505).

## Reaction sequence 8 (genes listed for only part of it)
1) D-Glucose 1-phosphate <=> UDP-glucose. UTP + D-Glucose 1-phosphate <=> Diphosphate + UDP-glucose (R00289, EC 2.7.7.9). Catalysed by UTP--glucose-1-phosphate uridylyltransferase: galU (ACL_0839).
2) UDP-glucose <=> Amylose. Reaction R00292. No gene is listed for this step.
3) From the substrate of step 1: D-Glucose 1-phosphate <=> ADP-glucose. ATP + D-Glucose 1-phosphate <=> Diphosphate + ADP-glucose (R00948, EC 2.7.7.27). Catalysed by glucose-1-phosphate adenylyltransferase: glgC (ACL_0519).
4) ADP-glucose <=> Amylose. ADP-glucose + Amylose <=> ADP + Amylose (R02421, EC 2.4.1.21). Catalysed by starch synthase: glgA (ACL_0518).
5) Amylose <=> Starch (R02110, EC 2.4.1.18). Catalysed by 1,4-alpha-glucan branching enzyme: glgB (ACL_0529).

## Reaction sequence 9
1) UDP-N-acetyl-alpha-D-glucosamine <=> UDP-2-acetamido-2,6-dideoxy-beta-L-arabino-hexos-4-ulose. UDP-N-acetyl-alpha-D-glucosamine <=> UDP-2-acetamido-2,6-dideoxy-beta-L-arabino-hexos-4-ulose + H2O (R09697, EC 4.2.1.115). Catalysed by UDP-N-acetylglucosamine 4,6-dehydratase: ACL_1045.
2) UDP-2-acetamido-2,6-dideoxy-beta-L-arabino-hexos-4-ulose <=> UDP-2-acetamido-2,6-dideoxy-beta-L-lyxo-4-hexulose (R12553, EC 1.1.1.367). Catalysed by UDP-2-acetamido-2,6-beta-L-arabino-hexul-4-ose reductase: ACL_1044.
3) UDP-2-acetamido-2,6-dideoxy-beta-L-lyxo-4-hexulose <=> UDP-2-acetamido-2,6-dideoxy-beta-L-talose. UDP-2-acetamido-2,6-dideoxy-beta-L-lyxo-4-hexulose + NADPH + H+ <=> UDP-2-acetamido-2,6-dideoxy-beta-L-talose + NADP+ (R12552, EC 1.1.1.367). Catalysed by UDP-2-acetamido-2,6-beta-L-arabino-hexul-4-ose reductase: ACL_1044.
4) UDP-2-acetamido-2,6-dideoxy-beta-L-talose <=> UDP-N-acetyl-beta-L-fucosamine (R10676, EC 5.1.3.28). Catalysed by UDP-N-acetyl-L-fucosamine synthase: wecB2 (ACL_1043).

## Reaction sequence 10
1) Dimethylallyl diphosphate + Isopentenyl diphosphate <=> Geranyl diphosphate. Dimethylallyl diphosphate + Isopentenyl diphosphate <=> Diphosphate + Geranyl diphosphate (R01658, EC 2.5.1.1). Catalysed by geranylgeranyl diphosphate synthase, type II: ispA (ACL_1327).
2) Geranyl diphosphate + Isopentenyl diphosphate <=> trans,trans-Farnesyl diphosphate. Geranyl diphosphate + Isopentenyl diphosphate <=> Diphosphate + trans,trans-Farnesyl diphosphate (R02003, EC 2.5.1.10). Catalysed by geranylgeranyl diphosphate synthase, type II: ispA.
3) trans,trans-Farnesyl diphosphate + Isopentenyl diphosphate <=> Geranylgeranyl diphosphate. trans,trans-Farnesyl diphosphate + Isopentenyl diphosphate <=> Diphosphate + Geranylgeranyl diphosphate (R02061, EC 2.5.1.29). Catalysed by geranylgeranyl diphosphate synthase, type II: ispA.

## Reaction sequence 11
1) Acetyl-CoA <=> Acetyl phosphate. Acetyl-CoA + Orthophosphate <=> CoA + Acetyl phosphate (R00230, EC 2.3.1.8). Catalysed by putative phosphotransacetylase: pduL (ACL_0013).
2) Acetyl phosphate <=> Acetate. ATP + Acetate <=> ADP + Acetyl phosphate (R00315, EC 2.7.2.1). Catalysed by acetate kinase: ackA (ACL_0496).

## Reaction sequence 12
1) Starch <=> D-Glucose 1-phosphate. Starch + Orthophosphate <=> Amylose + D-Glucose 1-phosphate (R02111, EC 2.4.1.1). Catalysed by glycogen phosphorylase: glgP (ACL_0528); 4-alpha-glucanotransferase: malQ (ACL_0655); pullulanase: ACL_0531, ACL_0665.
2) D-Glucose 1-phosphate <=> D-Glucose 6-phosphate (R08639, EC 5.4.2.2). Catalysed by phosphoglucomutase: ACL_0849.

## Reaction sequence 13 (genes listed for only part of it)
1) beta-D-Glucose 6-phosphate <=> D-Glucono-1,5-lactone 6-phosphate. Reaction R02736 (zwf), as in step 1 of reaction sequence 4. Alternatively: Reaction R10907 (zwf), as in step 1 of reaction sequence 4.
2) D-Glucono-1,5-lactone 6-phosphate <=> 6-Phospho-D-gluconate. Reaction R02035 (ACL_0240), as in step 2 of reaction sequence 4.
3) 6-Phospho-D-gluconate <=> D-Ribulose 5-phosphate. Reaction R01528 (gnd), as in step 3 of reaction sequence 4. Alternatively: Reaction R10221 (gnd), as in step 3 of reaction sequence 4.
4) D-Ribulose 5-phosphate <=> D-Xylulose 5-phosphate (R01529, EC 5.1.3.1). Catalysed by ribulose-phosphate 3-epimerase: rpe (ACL_0253).
5) From the product of step 3: D-Ribulose 5-phosphate <=> D-Ribose 5-phosphate. D-Ribose 5-phosphate <=> D-Ribulose 5-phosphate (R01056, EC 5.3.1.6). Catalysed by ribose 5-phosphate isomerase B: ACL_0205.
6) D-Ribose 5-phosphate + D-Xylulose 5-phosphate <=> Sedoheptulose 7-phosphate + D-Glyceraldehyde 3-phosphate. Sedoheptulose 7-phosphate + D-Glyceraldehyde 3-phosphate <=> D-Ribose 5-phosphate + D-Xylulose 5-phosphate (R01641, EC 2.2.1.1). Catalysed by transketolase: tktA (ACL_0062).
7) Sedoheptulose 7-phosphate + D-Glyceraldehyde 3-phosphate <=> D-Erythrose 4-phosphate + D-Fructose 6-phosphate. Reaction R08575. No gene is listed for this step.
8) D-Erythrose 4-phosphate + D-Xylulose 5-phosphate <=> D-Fructose 6-phosphate + D-Glyceraldehyde 3-phosphate. D-Fructose 6-phosphate + D-Glyceraldehyde 3-phosphate <=> D-Erythrose 4-phosphate + D-Xylulose 5-phosphate (R01067, EC 2.2.1.1). Catalysed by transketolase: tktA.
9) D-Fructose 6-phosphate <=> alpha-D-Glucose 6-phosphate. alpha-D-Glucose 6-phosphate <=> D-Fructose 6-phosphate (R13199, EC 5.3.1.9). Catalysed by glucose-6-phosphate isomerase: pgi (ACL_1358).
10) alpha-D-Glucose 6-phosphate <=> beta-D-Glucose 6-phosphate (R02739, EC 5.3.1.9). Catalysed by glucose-6-phosphate isomerase: pgi.

## Reaction sequence 14 (genes listed for only part of it)
1) alpha-D-Glucose <=> alpha-D-Glucose 6-phosphate. Reaction R01786 or R02189 or R09085. No gene is listed for this step.
2) alpha-D-Glucose 6-phosphate <=> D-Fructose 6-phosphate. Reaction R13199 (pgi), as in step 9 of reaction sequence 13.
3) D-Fructose 6-phosphate <=> D-Fructose 1,6-bisphosphate. ATP + D-Fructose 6-phosphate <=> ADP + D-Fructose 1,6-bisphosphate (R00756, EC 2.7.1.11). Catalysed by 6-phosphofructokinase 1: pfk1 (ACL_1091); ATP-dependent phosphofructokinase / diphosphate-dependent phosphofructokinase: pfk2 (ACL_1092).
4) D-Fructose 1,6-bisphosphate <=> Glycerone phosphate + D-Glyceraldehyde 3-phosphate (R01068, EC 4.1.2.13). Catalysed by fructose-bisphosphate aldolase, class II: ACL_1395.
5) Glycerone phosphate <=> D-Glyceraldehyde 3-phosphate. Reaction R01015 (tpiA), as in step 1 of reaction sequence 3.
6) D-Glyceraldehyde 3-phosphate <=> 3-Phospho-D-glyceroyl phosphate. Reaction R01061 (gap), as in step 2 of reaction sequence 3.
7) 3-Phospho-D-glyceroyl phosphate <=> 3-Phospho-D-glycerate. Reaction R01512 (pgk), as in step 3 of reaction sequence 3.
8) 3-Phospho-D-glycerate <=> 2-Phospho-D-glycerate. Reaction R01518 (pgmI), as in step 4 of reaction sequence 3.
9) 2-Phospho-D-glycerate <=> Phosphoenolpyruvate. Reaction R00658 (eno), as in step 5 of reaction sequence 3.
10) Phosphoenolpyruvate <=> Pyruvate. Reaction R00200 (pyk), as in step 6 of reaction sequence 3.

## Reaction sequence 15 (genes listed for only part of it)
1) Phosphoenolpyruvate + D-Erythrose 4-phosphate <=> 2-Dehydro-3-deoxy-D-arabino-heptonate 7-phosphate. Phosphoenolpyruvate + D-Erythrose 4-phosphate + H2O <=> 2-Dehydro-3-deoxy-D-arabino-heptonate 7-phosphate + Orthophosphate (R01826, EC 2.5.1.54). Catalysed by 3-deoxy-7-phosphoheptulonate synthase: ACL_0215.
2) 2-Dehydro-3-deoxy-D-arabino-heptonate 7-phosphate <=> 3-Dehydroquinate. 2-Dehydro-3-deoxy-D-arabino-heptonate 7-phosphate <=> 3-Dehydroquinate + Orthophosphate (R03083, EC 4.2.3.4). Catalysed by 3-dehydroquinate synthase: aroB (ACL_0217).
3) 3-Dehydroquinate <=> 3-Dehydroshikimate. 3-Dehydroquinate <=> 3-Dehydroshikimate + H2O (R03084, EC 4.2.1.10). Catalysed by 3-dehydroquinate dehydratase II: ACL_0879.
4) 3-Dehydroshikimate <=> Shikimate. Reaction R02413. No gene is listed for this step.
5) Shikimate <=> Shikimate 3-phosphate. ATP + Shikimate <=> ADP + Shikimate 3-phosphate (R02412, EC 2.7.1.71). Catalysed by shikimate kinase: aroK (ACL_0880).
6) Shikimate 3-phosphate <=> 5-O-(1-Carboxyvinyl)-3-phosphoshikimate. Phosphoenolpyruvate + Shikimate 3-phosphate <=> Orthophosphate + 5-O-(1-Carboxyvinyl)-3-phosphoshikimate (R03460, EC 2.5.1.19). Catalysed by 3-phosphoshikimate 1-carboxyvinyltransferase: aroA (ACL_0218).
7) 5-O-(1-Carboxyvinyl)-3-phosphoshikimate <=> Chorismate. 5-O-(1-Carboxyvinyl)-3-phosphoshikimate <=> Chorismate + Orthophosphate (R01714, EC 4.2.3.5). Catalysed by chorismate synthase: aroC (ACL_0221).

## Reaction sequence 16 (genes listed for only part of it)
1) Acetyl-CoA <=> Acetoacetyl-CoA. 2 Acetyl-CoA <=> CoA + Acetoacetyl-CoA (R00238, EC 2.3.1.9). Catalysed by acetyl-CoA C-acetyltransferase: atoB (ACL_0503).
2) Acetoacetyl-CoA + Acetyl-CoA <=> (S)-3-Hydroxy-3-methylglutaryl-CoA. (S)-3-Hydroxy-3-methylglutaryl-CoA + CoA <=> Acetyl-CoA + H2O + Acetoacetyl-CoA (R01978, EC 2.3.3.10). Catalysed by hydroxymethylglutaryl-CoA synthase: pksG (ACL_0224).
3) (S)-3-Hydroxy-3-methylglutaryl-CoA <=> (R)-Mevalonate. Reaction R02082. No gene is listed for this step.
4) (R)-Mevalonate <=> (R)-5-Phosphomevalonate. ATP + (R)-Mevalonate <=> ADP + (R)-5-Phosphomevalonate (R02245, EC 2.7.1.36). Catalysed by mevalonate kinase: mvaK1 (ACL_0800).
5) (R)-5-Phosphomevalonate <=> (R)-5-Diphosphomevalonate. ATP + (R)-5-Phosphomevalonate <=> ADP + (R)-5-Diphosphomevalonate (R03245, EC 2.7.4.2). Catalysed by phosphomevalonate kinase: mvaK2 (ACL_0798).
6) (R)-5-Diphosphomevalonate <=> Isopentenyl diphosphate. ATP + (R)-5-Diphosphomevalonate <=> ADP + Orthophosphate + Isopentenyl diphosphate + CO2 (R01121, EC 4.1.1.33). Catalysed by diphosphomevalonate decarboxylase: mvaD (ACL_0799).
7) Isopentenyl diphosphate <=> Dimethylallyl diphosphate (R01123, EC 5.3.3.2). Catalysed by isopentenyl-diphosphate Delta-isomerase: idi (ACL_0797).

## Reaction sequence 17 (genes listed for only part of it)
1) Malonyl-[acyl-carrier protein] <=> Malonyl-[acp] methyl ester. Reaction R09543. No gene is listed for this step.
2) Malonyl-[acp] methyl ester <=> 3-Ketoglutaryl-[acp] methyl ester. Malonyl-[acp] methyl ester + Malonyl-[acyl-carrier protein] <=> 3-Ketoglutaryl-[acp] methyl ester + CO2 + Acyl-carrier protein (R10115, EC 2.3.1.179). Catalysed by 3-oxoacyl-[acyl-carrier-protein] synthase II: fabB.
3) 3-Ketoglutaryl-[acp] methyl ester <=> 3-Hydroxyglutaryl-[acp] methyl ester. 3-Ketoglutaryl-[acp] methyl ester + NADPH + H+ <=> 3-Hydroxyglutaryl-[acp] methyl ester + NADP+ (R10116, EC 1.1.1.100). Catalysed by 3-oxoacyl-[acyl-carrier protein] reductase: fabG1, fabG2.
4) 3-Hydroxyglutaryl-[acp] methyl ester <=> Enoylglutaryl-[acp] methyl ester. 3-Hydroxyglutaryl-[acp] methyl ester <=> Enoylglutaryl-[acp] methyl ester + H2O (R10117, EC 4.2.1.59). Catalysed by 3-hydroxyacyl-[acyl-carrier-protein] dehydratase: fabZ.
5) Enoylglutaryl-[acp] methyl ester <=> Glutaryl-[acp] methyl ester. Reaction R10118. No gene is listed for this step.
6) Glutaryl-[acp] methyl ester <=> 3-Ketopimeloyl-[acp] methyl ester. Glutaryl-[acp] methyl ester + Malonyl-[acyl-carrier protein] <=> 3-Ketopimeloyl-[acp] methyl ester + CO2 + Acyl-carrier protein (R10119, EC 2.3.1.179). Catalysed by 3-oxoacyl-[acyl-carrier-protein] synthase II: fabB.
7) 3-Ketopimeloyl-[acp] methyl ester <=> 3-Hydroxypimeloyl-[acp] methyl ester. 3-Ketopimeloyl-[acp] methyl ester + NADPH + H+ <=> 3-Hydroxypimeloyl-[acp] methyl ester + NADP+ (R10120, EC 1.1.1.100). Catalysed by 3-oxoacyl-[acyl-carrier protein] reductase: fabG1, fabG2.
8) 3-Hydroxypimeloyl-[acp] methyl ester <=> Enoylpimeloyl-[acp] methyl ester. 3-Hydroxypimeloyl-[acp] methyl ester <=> Enoylpimeloyl-[acp] methyl ester + H2O (R10121, EC 4.2.1.59). Catalysed by 3-hydroxyacyl-[acyl-carrier-protein] dehydratase: fabZ.
9) Enoylpimeloyl-[acp] methyl ester <=> Pimeloyl-[acyl-carrier protein] methyl ester. Reaction R10122. No gene is listed for this step.
10) Pimeloyl-[acyl-carrier protein] methyl ester <=> Pimeloyl-[acyl-carrier protein]. Reaction R09725. No gene is listed for this step.

## Reaction sequence 18 (genes listed for only part of it)
1) ADP <=> dADP. dADP + Thioredoxin disulfide + H2O <=> Thioredoxin + ADP (R02017, EC 1.17.4.1). Catalysed by ribonucleoside-diphosphate reductase alpha chain: nrdE (ACL_1290); ribonucleoside-diphosphate reductase beta chain: nrdF (ACL_1289).
2) dADP <=> dATP. Reaction R01137. No gene is listed for this step.
3) New starting compound: GDP <=> dGDP. dGDP + Thioredoxin disulfide + H2O <=> GDP + Thioredoxin (R02019, EC 1.17.4.1). Catalysed by ribonucleoside-diphosphate reductase alpha chain: nrdE; ribonucleoside-diphosphate reductase beta chain: nrdF.
4) dGDP <=> dGTP. Reaction R01857. No gene is listed for this step.
5) New starting compound: CDP <=> dCDP. dCDP + Thioredoxin disulfide + H2O <=> Thioredoxin + CDP (R02024, EC 1.17.4.1). Catalysed by ribonucleoside-diphosphate reductase alpha chain: nrdE; ribonucleoside-diphosphate reductase beta chain: nrdF.
6) dCDP <=> dCTP. Reaction R02326. No gene is listed for this step.
7) New starting compound: UDP <=> dUDP. dUDP + Thioredoxin disulfide + H2O <=> Thioredoxin + UDP (R02018, EC 1.17.4.1). Catalysed by ribonucleoside-diphosphate reductase alpha chain: nrdE; ribonucleoside-diphosphate reductase beta chain: nrdF.
8) dUDP <=> dUTP. Reaction R02331. No gene is listed for this step.

## Reaction sequence 19 (genes listed for only part of it)
1) UDP <=> dUDP. Reaction R02018 (nrdE, nrdF), as in step 7 of reaction sequence 18.
2) dUDP <=> dUTP. Reaction R02331. No gene is listed for this step.
3) dUTP <=> dUMP. dUTP + H2O <=> dUMP + Diphosphate (R02100, EC 3.6.1.23). Catalysed by dUTP diphosphatase: dut (ACL_1158).
4) dUMP <=> dTMP. dUMP + 5,10-Methylenetetrahydrofolate <=> Dihydrofolate + dTMP (R02101, EC 2.1.1.45). Catalysed by thymidylate synthase: thyA (ACL_0691).
5) dTMP <=> dTDP. ATP + dTMP <=> ADP + dTDP (R02094, EC 2.7.4.9). Catalysed by dTMP kinase: tmk (ACL_0127).
6) dTDP <=> dTTP. Reaction R02093. No gene is listed for this step.

## Reaction sequence 20 (genes listed for only part of it)
1) UMP <=> UDP. ATP + UMP <=> ADP + UDP (R00158, EC 2.7.4.22). Catalysed by uridylate kinase: pyrH (ACL_1155).
2) UDP <=> UTP. Reaction R00156. No gene is listed for this step.

This pathway is Metabolic pathways - Acholeplasma laidlawii.
KEGG pathway acl01100
Class: Pathway map
